shewanella_lactate_anaerobic_pyruvate (Paras119/omics_integration): Fatty Acid Degradation
Organism: Shewanella oneidensis MR-1
9 reactions and 1 gene.
The model file names no subsystems; reactions are grouped by the subsystem or pathway that their identifiers have in BiGG, VMH, KEGG or MetaCyc, so a group may be only a fragment of its pathway.

1. Octanoyl-CoA:oxygen 2-oxidoreductase, EC 1.3.99.-, 1.3.99.13, 1.3.99.3, 1.3.3.6
   FAD + H+ + Octanoyl-CoA <=> FADH2 + (2E)-Octenoyl-CoA  (cytosol)
   Genes: SO_2768

2. Lauroyl-CoA:(acceptor) 2,3-oxidoreductase, EC 1.3.99.-, 1.3.99.13, 1.3.99.3, 1.3.3.6
   FAD + H+ + Lauroyl-CoA <=> FADH2 + (2E)-Dodecenoyl-CoA  (cytosol)
   Genes: SO_2768

3. Decanoyl-CoA:(acceptor) 2,3-oxidoreductase, EC 1.3.99.-, 1.3.99.13, 1.3.99.3, 1.3.3.6
   FAD + H+ + Decanoyl-CoA <=> FADH2 + (2E)-Decenoyl-CoA  (cytosol)
   Genes: SO_2768

4. Glutaryl-CoA:(acceptor) 2,3-oxidoreductase (decarboxylating), EC 1.3.99.7
   FAD + H+ + Glutaryl-CoA => CO2 + Crotonyl-CoA + FADH2  (cytosol)
   Genes: SO_2768

5. Butanoyl-CoA:oxygen 2-oxidoreductase, EC 1.3.99.-, 1.3.99.3, 1.3.3.6, 1.3.8.1, 1.3.99.2
   Crotonyl-CoA + FADH2 => FAD + H+ + Butyryl-CoA  (cytosol)
   Genes: SO_2768

6. Tetradecanoyl-CoA:(acceptor) 2,3-oxidoreductase, EC 1.3.99.-, 1.3.99.13, 1.3.99.3, 1.3.3.6
   FAD + H+ + Myristoyl-CoA <=> FADH2 + (2E)-Tetradecenoyl-CoA  (cytosol)
   Genes: SO_2768

7. Palmitoyl-CoA:oxygen 2-oxidoreductase, EC 1.3.99.-, 1.3.8.9, 1.3.99.13, 1.3.99.3, 1.3.3.6
   FAD + H+ + Palmitoyl-CoA <=> FADH2 + (2E)-Hexadecenoyl-CoA  (cytosol)
   Genes: SO_2768

8. Hexanoyl-CoA:(acceptor) 2,3-oxidoreductase, EC 1.3.99.-, 1.3.99.13, 1.3.99.3, 1.3.3.6, 1.3.8.1
   FAD + H+ + Hexanoyl-CoA <=> FADH2 + (2E)-Hexenoyl-CoA  (cytosol)
   Genes: SO_2768

9. Acetyl-CoA:acetyl-CoA C-acetyltransferase, EC 2.3.1.9
   2 Acetyl-CoA => CoA + Acetoacetyl-CoA  (cytosol)